Pflur (auz107/DS_Lab), a genome-scale metabolic model of an organism or community that the file does not name: subsystems with one or two reactions

Fructose Metabolism
- ATP + fructose-1-phosphate ⇌ ADP + fructose-1,6-bisphosphate in the cytoplasm. 1-phosphofructokinase (EC 2.7.1.56), encoded by 1_PFLU0805.

Gallic acid Metabolism
- 4-carboxy-2-oxo-3-hexenedioate → 4-carboxy-4-hydroxy-2-oxoadipate in the cytoplasm. putative 2-keto-4-pentenoate hydratase (EC 4.2.1.80), encoded by 1_PFLU3080.
- gallate + O2 → 2-pyrone-4,6-dicarboxylate in the cytoplasm. protocatechuate 3,4-dioxygenase (EC 1.13.11.3), encoded by 1_PFLU1367 and 1_PFLU1366.

Glutamate metabolism
- ATP + L-alanine + UDP-N-acetylmuramate → ADP + phosphate + UDP-N-acetylmuramoyl-L-alanine in the cytoplasm. UDP-N-acetylmuramate--L-alanine ligase (EC 6.3.2.8), encoded by 1_PFLU0948.

Growth
- 0.05 5-methyl-THF + 5e-05 acetyl-CoA + 0.001 AMP + 0.171 ATP + 0.0005 cardiolipin (tetradodecanoyl, n-C12:0) + 0.0005 cardiolipin (tetrahexadecanoyl, n-C16:0) + 0.0005 cardiolipin (tetrahexadec-9-enoyl, n-C16:1) + 0.0005 cardiolipin (tetraoctadecanoyl, n-C18:0) + 0.0005 cardiolipin (tetraoctadec-11-enoyl, n-C18:1) + 6e-06 CoA + 0.0005 cyclopropane phosphatidylethanolamine (dihexadec-9,10-cyclo-anoyl, n-C16:0 cyclo) + 0.0005 cyclopropane phosphatidylethanolamine (dioctadec-11,12-cyclo-anoyl, n-C18:0 cyclo) + 0.0005 cyclopropane phosphatidylglycerol (dihexadec-9,10-cyclo-anoyl, n-C16:0 cyclo) + 0.0005 cyclopropane phosphatidylglycerol (dioctadec-11,12-cyclo-anoyl, n-C18:0 cyclo) + 0.126 CTP + 0.0247 dATP + 0.0254 dCTP + 0.0254 dGTP + 0.0247 dTTP + 1e-05 FAD + 0.582 glycine + 0.203 GTP + 0.0005 heme o + 0.488 L-alanine + 0.281 L-arginine + 0.229 L-asparagine + 0.229 L-aspartate + 0.087 L-cysteine + 0.25 L-glutamate + 0.25 L-glutamine + 0.09 L-histidine + 0.276 L-isoleucine + 0.428 L-leucine + 0.326 L-lysine + 0.146 L-methionine + 0.176 L-phenylalanine + 0.21 L-proline + 0.18759 L-serine + 0.241 L-threonine + 0.054 L-tryptophan + 0.131 L-tyrosine + 0.402 L-valine + 0.00215 NAD+ + 5e-05 NADH + 0.00013 NADP+ + 0.0004 NADPH + 0.0005 phosphatidylethanolamine (didodecanoyl, n-C12:0) + 0.0005 phosphatidylethanolamine (dihexadecanoyl, n-C16:0) + 0.0005 phosphatidylethanolamine (dihexadec-9enoyl, n-C16:1) + 0.0005 phosphatidylethanolamine (dioctadecanoyl, n-C18:0) + 0.0005 phosphatidylethanolamine (dioctadec-11-enoyl, n-C18:1) + 0.028 Peptidoglycan subunit of P.putida KT2440 + 0.0005 Phosphatidylglycerol (didodecanoyl, n-C12:0) + 0.0005 Phosphatidylglycerol (dihexadecanoyl, n-C16:0) + 0.0005 Phosphatidylglycerol (dioctadecanoyl, n-C18:0) + 0.032027 putrescine + 0.0005 siroheme + 3e-06 succinyl-CoA + 0.003 UDP-D-glucose + 0.136 UTP → BIOMASS + 0.7302 diphosphate in the cytoplasm. Biomass equation, no gene assigned.
- ATP → ADP + phosphate in the cytoplasm. ATP non-growth-associated maintenance, no gene assigned.

Methane Metabolism
- formate + NAD+ → CO2 + NADH in the cytoplasm. formate dehydrogenase-N (EC 1.2.1.2), encoded by 1_PFLU3426.

Nicotinic acid pathway
- maleate ⇌ fumarate in the cytoplasm. maleate cis-trans isomerase (EC 5.2.1.1), encoded by 1_PFLU2797.

Purine metabolism
- 5-phosphoribosyl 1-pyrophosphate + L-glutamine → 5-phospho-beta-D-ribosyl-amine + diphosphate + L-glutamate in the cytoplasm. amidophosphoribosyltransferase (EC 2.4.2.14), encoded by 1_PFLU4183.

Synthesis and degradation of Ketones Bodies
- 3-hydroxy-3-methyl-glutaryl-CoA → acetoacetate + acetyl-CoA in the cytoplasm. putative hydroxymethylglutaryl-CoA lyase__putative hydroxymethylglutaryl-CoA lyase (EC 4.1.3.4), encoded by (1_PFLU1417) or (1_PFLU3887).
- acetoacetate + succinyl-CoA ⇌ acetoacetyl-CoA + succinate in the cytoplasm. succinyl-CoA:acetoacetate-CoA transferase (EC 2.8.3.5), encoded by 1_PFLU2152 and 1_PFLU2151.

Toluene Pathway
- 2-oxopent-4-enoate → 4-hydroxy-2-ketovalerate in the cytoplasm. putative 2-keto-4-pentenoate hydratase (EC 4.2.1.80), encoded by 1_PFLU3080.